PR_RA_Cellulose (itsamit/BovineGut): Nitrogen metabolism
Organism: an organism or community that the file does not name
3 reactions and 2 genes.
The model file names no subsystems; reactions are grouped by the subsystem or pathway that their identifiers have in BiGG, VMH, KEGG or MetaCyc, so a group may be only a fragment of its pathway.

1. ammonia NAD plus oxidoreductase (rxn00109_c0ra), EC 1.7.1.10, 1.7.99.1
   H2O + NAD + NH3 <=> Hydroxylamine + NADH + 2 H+  (c0ra)
   Genes: fig|6666666.1104744.peg.545

2. reduced ferredoxin:dinitrogen oxidoreductase (ATP-hydrolysing) (rxn06874_c0ra), EC 1.18.6.1
   N2 + 16 H2O + 16 ATP + 8 Reducedferredoxin <=> 16 ADP + 16 Phosphate + 2 NH3 + 6 H+ + 8 Oxidizedferredoxin  (c0ra)
   Genes: fig|6666666.1104744.peg.2625

3. reduced ferredoxin:dinitrogen oxidoreductase (ATP-hydrolysing) (rxn06874_c0pr), EC 1.18.6.1
   N2 + 8 Reducedferredoxin + 16 ATP + 16 H2O => 6 H+ + 2 NH3 + 8 Oxidizedferredoxin + 16 ADP + 16 Phosphate + H2  (c0pr)
   Genes: unknown gene